L-lysine biosynthesis I in an organism or community that the file does not name
Subsystem of Model Exported from COBRA Toolbox (duartetorreserick/Genome-scale_metabolic_reconstruction), a genome-scale metabolic model of an organism or community that the file does not name. It holds 5 reactions and 8 genes.
The model file names no subsystems; reactions are grouped by the subsystem or pathway that their identifiers have in BiGG, VMH, KEGG or MetaCyc, so a group may be only a fragment of its pathway.

1. L-Aspartate-4-semialdehyde hydro-lyase (adding pyruvate and (DIHYDRODIPICSYN-RXN), EC 4.3.3.7
   pyruvate + L-aspartate 4-semialdehyde => H+ + H2O + (2S,4S)-4-hydroxy-2,3,4,5-tetrahydrodipicolinate  (cytosol)
   Genes: G_PHVUL.010G085500 [PHVUL.010G085500] or G_PHVUL.008G075400 [PHVUL.008G075400]
   KEGG R10147

2. ATP:L-aspartate 4-phosphotransferase (ASPARTATEKIN-RXN), EC 2.7.2.4
   ATP + L-aspartate => ADP + L-aspartyl-4-phosphate  (cytosol)
   Genes: G_PHVUL.011G012000 [PHVUL.011G012000] or G_PHVUL.004G070100 [PHVUL.004G070100] or G_PHVUL.001G265600 [PHVUL.001G265600]
   Rhea 23779; KEGG R00480

3. L-Aspartate-4-semialdehyde:NADP+ oxidoreductase (phosphorylating) (ASPARTATE-SEMIALDEHYDE-DEHYDROGENASE-RXN), EC 1.2.1.11
   phosphate + NADP+ + L-aspartate 4-semialdehyde <=> H+ + NADPH + L-aspartyl-4-phosphate  (cytosol)
   Genes: G_PHVUL.002G323900 [PHVUL.002G323900]
   Rhea 24287; KEGG R02291

4. LL-2,6-Diaminoheptanedioate 2-epimerase (DIAMINOPIMEPIM-RXN), EC 5.1.1.7
   L,L-diaminopimelate => meso-diaminopimelate  (cytosol)
   Genes: G_PHVUL.001G170900 [PHVUL.001G170900]
   Rhea 15396; KEGG R02735

5. meso-2,6-Diaminoheptanedioate carboxy-lyase (DIAMINOPIMDECARB-RXN), EC 4.1.1.20
   H+ + meso-diaminopimelate => CO2 + L-lysine  (cytosol)
   Genes: G_PHVUL.001G177300 [PHVUL.001G177300]
   Rhea 15102; KEGG R00451